Folate biosynthesis in Clostridiales bacterium
Subsystem of . (ModelSEED/MicrobiomeNotebooks), a genome-scale metabolic model of Clostridiales bacterium. It holds 6 reactions and 1 gene.
The model file names no subsystems; reactions are grouped by the subsystem or pathway that their identifiers have in BiGG, VMH, KEGG or MetaCyc, so a group may be only a fragment of its pathway.

- 3 H2O + 7,8-Dihydroneopterin 3'-triphosphate → 3 Phosphate + 3 H+ + Dihydroneopterin in the cytosol. 2-Amino-4-hydroxy-6-(erythro-1,2,3-trihydroxypropyl) dihydropteridine triphosphate phosphohydrolase (alkaline optimum) (EC 3.1.3.1), encoded by HJBCNJ_19450.
- Dihydroneopterin → Glycolaldehyde + 6-hydroxymethyl dihydropterin in the cytosol. 2-amino-4-hydroxy-6-(D-erythro-1,2,3-trihydroxypropyl)-7,8-dihydropteridine glycolaldehyde-lyase (EC 4.1.2.25), no gene assigned.
- ABEE + 6-hydroxymethyl dihydropterin → Dihydropteroate + H2O in the cytosol. 2-amino-4-hydroxy-6-hydroxymethyl-7,8-dihydropteridine:4-aminobenzoate 2-amino-4-hydroxydihydropteridine-6-methenyltransferase (EC 2.5.1.15), no gene assigned.
- ATP + L-Glutamate + Dihydropteroate → ADP + Phosphate + H+ + Dihydrofolate in the cytosol. 7,8-dihydropteroate:L-glutamate ligase (ADP-forming) (EC 6.3.2.12, 6.3.2.17), no gene assigned.
- L-Glutamine + Chorismate → L-Glutamate + ADC in the cytosol. chorismate:L-glutamine aminotransferase (EC 2.6.1.85), no gene assigned.
- ADC → Pyruvate + H+ + ABEE in the cytosol. 4-amino-4-deoxychorismate pyruvate-lyase (EC 4.1.3.38), no gene assigned.